One subsystem of AGORA2 Bacteroides vulgatus ERR2230086, a genome-scale metabolic model of Bacteroides vulgatus ERR2230086, version 2.01: 12 reactions and 12 genes.

1. adenylsuccinate lyase, EC 4.3.2.2
   N6-(1,2-Dicarboxyethyl)-AMP ⇌ AMP + Fumarate  (cytosol)
   Genes: ERR2230086.contigs.RAST.CDS.2002

2. adenylosuccinate lyase, EC 4.3.2.2
   (S)-2-[5-Amino-1-(5-phospho-D-ribosyl)imidazole-4-carboxamido]succinate ⇌ 5-Amino-1-(5-Phospho-D-ribosyl)imidazole-4-carboxamide + Fumarate  (cytosol)
   Genes: ERR2230086.contigs.RAST.CDS.2002

3. Phosphoribosylaminoimidazolecarboxamide Formyltransferase, EC 2.1.2.3
   10-Formyltetrahydrofolate + 5-Amino-1-(5-Phospho-D-ribosyl)imidazole-4-carboxamide ⇌ 5-Formamido-1-(5-phospho-D-ribosyl)imidazole-4-carboxamide + 5,6,7,8-Tetrahydrofolate  (cytosol)
   Genes: (ERR2230086.contigs.RAST.CDS.527 or ERR2230086.contigs.RAST.CDS.2069) and (ERR2230086.contigs.RAST.CDS.527 or ERR2230086.contigs.RAST.CDS.2069)

4. IMP Cyclohydrolase, EC 2.1.2.3, 3.5.4.10
   H2O + IMP ⇌ 5-Formamido-1-(5-phospho-D-ribosyl)imidazole-4-carboxamide  (cytosol)
   Genes: (ERR2230086.contigs.RAST.CDS.2069 or ERR2230086.contigs.RAST.CDS.527) and (ERR2230086.contigs.RAST.CDS.2069 or ERR2230086.contigs.RAST.CDS.527)

5. Glutamine Phosphoribosyldiphosphate Amidotransferase, EC 2.4.2.14
   L-glutamine + H2O + 5-Phospho-alpha-D-ribose 1-diphosphate → L-glutamate + Diphosphate + 5-Phospho-beta-D-ribosylamine  (cytosol)
   Genes: ERR2230086.contigs.RAST.CDS.1160 or ERR2230086.contigs.RAST.CDS.742

6. phosphoribosylglycinamide synthetase, EC 6.3.4.13
   ATP + Glycine + 5-Phospho-beta-D-ribosylamine → ADP + N1-(5-Phospho-D-ribosyl)glycinamide + H+ + phosphate  (cytosol)
   Genes: ERR2230086.contigs.RAST.CDS.4179

7. phosphoribosylglycinamide formyltransferase, irreversible, EC 2.1.2.2
   10-Formyltetrahydrofolate + N1-(5-Phospho-D-ribosyl)glycinamide → N2-Formyl-N1-(5-phospho-D-ribosyl)glycinamide + H+ + 5,6,7,8-Tetrahydrofolate  (cytosol)
   Genes: ERR2230086.contigs.RAST.CDS.3697

8. Phosphoribosylformylglycinamidine Synthase, EC 6.3.5.3
   ATP + N2-Formyl-N1-(5-phospho-D-ribosyl)glycinamide + L-glutamine + H2O → ADP + 2-(Formamido)-N1-(5-phospho-D-ribosyl)acetamidine + L-glutamate + H+ + phosphate  (cytosol)
   Genes: ERR2230086.contigs.RAST.CDS.1351 and ERR2230086.contigs.RAST.CDS.1351 and unknown gene

9. phosphoribosylaminoimidazole synthase, EC 6.3.3.1
   ATP + 2-(Formamido)-N1-(5-phospho-D-ribosyl)acetamidine → ADP + 5-amino-1-(5-phospho-D-ribosyl)imidazole + 2 H+ + phosphate  (cytosol)
   Genes: ERR2230086.contigs.RAST.CDS.1368

10. Phosphoribosylaminoimidazole carboxylase, EC 4.1.1.21
   5-amino-1-(5-phospho-D-ribosyl)imidazole + ATP + Bicarbonate → 5-amino-1-(5-phospho-D-ribosyl)imidazole-4-carboxylate + ADP + H+ + phosphate  (cytosol)
   Genes: unknown gene and ERR2230086.contigs.RAST.CDS.1586

11. phosphoribosylaminoimidazolesuccinocarboxamide synthase, EC 6.3.2.6
   5-amino-1-(5-phospho-D-ribosyl)imidazole-4-carboxylate + L-aspartate + ATP → (S)-2-[5-Amino-1-(5-phospho-D-ribosyl)imidazole-4-carboxamido]succinate + ADP + H+ + phosphate  (cytosol)
   Genes: ERR2230086.contigs.RAST.CDS.2801

12. GAR transformylase-T, EC 2.1.2.-
   ATP + Formate + N1-(5-Phospho-D-ribosyl)glycinamide → ADP + N2-Formyl-N1-(5-phospho-D-ribosyl)glycinamide + H+ + phosphate  (cytosol)
   Genes: ERR2230086.contigs.RAST.CDS.268

Subsystem: Purine synthesis